SRR9275034.asm1 (Gibbons-Lab/2021_microbiome_course_data): Glutamate metabolism
Organism: an organism or community that the file does not name
8 reactions and 15 genes.
The model file names no subsystems; reactions are grouped by the subsystem or pathway that their identifiers have in BiGG, VMH, KEGG or MetaCyc, so a group may be only a fragment of its pathway.

reaction | equation | compartment | EC | gene rule | PMID
UDPACGLP: UDP N acetylglucosamine diphosphorylase | N-Acetyl-D-glucosamine 1-phosphate + H+ + UTP <=> Diphosphate + UDP-N-acetyl-D-galactosamine | cytosol | 2.7.7.23 | k141_16_121 | -
GLNS: Glutamine synthetase | ATP + L-Glutamate + Ammonium => ADP + L-Glutamine + H+ + Phosphate | cytosol | 6.3.1.2 | k141_40_77 or k141_52_31 | -
GLUN: Glutaminase | L-Glutamine + H2O => L-Glutamate + Ammonium | cytosol | 1.4.1.13, 1.4.7.1, 3.5.1.2, 3.5.1.38, 4.3.3.6, 6.3.4.2, 6.3.5.2, 6.3.5.4, 6.3.5.5 | k141_40_131 or k141_43_100 or k141_43_33 or k141_49_91 or k141_49_92 or (k141_45_91 and k141_45_92) | -
GLUDC: Glutamate Decarboxylase | L-Glutamate + H+ => 4-Aminobutanoate + CO2 | cytosol | 4.1.1.15 | k141_20_2 | -
GLUDxi: Glutamate dehydrogenase  NAD | L-Glutamate + H2O + NAD+ <=> 2-Oxoglutarate + H+ + NADH + Ammonium | cytosol | 1.4.1.2, 1.4.1.3, 1.4.1.4 | k141_0_96 | -
GLUDy: Glutamate dehydrogenase (NADP) | L-Glutamate + H2O + NADP+ <=> 2-Oxoglutarate + H+ + NADPH + Ammonium | cytosol | 1.4.1.13, 1.4.1.3, 1.4.1.4 | k141_0_96 or (k141_0_134 and k141_43_99) | -
GLUSx: Glutamate synthase  NADH2 | 2-Oxoglutarate + L-Glutamine + H+ + NADH => 2 L-Glutamate + NAD+ | cytosol | 1.4.1.14 | k141_16_79 or k141_43_100 or k141_43_99 or (k141_43_100 and k141_43_99) | -
GLUSy: Glutamate synthase (NADPH) | 2-Oxoglutarate + L-Glutamine + H+ + NADPH => 2 L-Glutamate + NADP+ | cytosol | 1.4.1.13 | k141_16_79 or k141_43_100 or k141_43_99 or (k141_0_134 and k141_43_99) or (k141_43_100 and k141_43_99) | -